One subsystem of E. coli iJR904 (bioasp/meneco-pp), a genome-scale metabolic model of an organism or community that the file does not name: 68 reactions.
The model file names no subsystems; reactions are grouped by the subsystem or pathway that their identifiers have in BiGG, VMH, KEGG or MetaCyc, so a group may be only a fragment of its pathway.

1. S-Propane-1,2-diol facilitated transport
   (S)-Propane-1,2-diol [extraorganism] ⇌ (S)-Propane-1,2-diol [cytosol]

2. 3-hydroxycinnamate hydroxylase, EC 1.14.13.127
   3-hydroxycinnamic acid + H+ + NADH + O2 → 2,3-dihydroxicinnamic acid + H2O + NAD+  (cytosol)

3. 2,3-dihydroxycinnamate 1,2-dioxygenase, EC 1.13.11.16
   2,3-dihydroxicinnamic acid + O2 → 2-hydroxy-6-ketononatrienedioate  (cytosol)

4. 5-dehydro-D-gluconate reductase, EC 1.1.1, 1.1.1.69
   5-Dehydro-D-gluconate + H+ + NADPH ⇌ NADP+ + D-Gluconate  (cytosol)

5. Arabinose-5-phosphate isomerase, EC 5.3.1.13
   ru5p-D ⇌ D-Arabinose 5-phosphate  (cytosol)

6. N-Acetylneuraminate lyase, EC 4.1.3.3
   N-Acetylneuraminate → Pyruvate + N-Acetyl-D-mannosamine  (cytosol)

7. N-acetyl-D-mannosamine kinase, EC 2.7.1.60
   N-Acetyl-D-mannosamine + ATP C10H12N5O13P3 → ADP C10H12N5O10P2 + H+ + N-Acetyl-D-mannosamine 6-phosphate  (cytosol)

8. Methylisocitrate lyase, EC 4.1.3.30
   Methylisocitrate ⇌ Pyruvate + Succinate  (cytosol)

9. Propanoyl-CoA: succinate CoA-transferase, EC 2.8.3.1
   Propanoyl-CoA + Succinate → Succinyl-CoA + Propionate (n-C3:0)  (cytosol)

10. Acetate-CoA ligase (ADP-forming), EC 6.2.1.13
   ATP C10H12N5O13P3 + CoA + Propionate (n-C3:0) → ADP C10H12N5O10P2 + Propanoyl-CoA + Phosphate  (cytosol)

11. Phosphate acetyltransferase, EC 2.3.1.222, 2.3.1.8
   Phosphate + Propanoyl-CoA → Propanoyl phosphate + CoA  (cytosol)

12. Propionate kinase, EC 2.7.2.15
   ADP C10H12N5O10P2 + Propanoyl phosphate ⇌ ATP C10H12N5O13P3 + Propionate (n-C3:0)  (cytosol)

13. N-acetylglucosamine-6-phosphate deacetylase, EC 3.5.1.25
   N-Acetyl-D-glucosamine 6-phosphate + H2O → Acetate + D-Glucosamine 6-phosphate  (cytosol)

14. Glucosamine-6-phosphate deaminase, EC 3.5.99.6
   D-Glucosamine 6-phosphate + H2O → Ammonium + D-Fructose 6-phosphate  (cytosol)

15. Mannose-6-phosphate isomerase, EC 5.3.1.8
   D-Mannose 6-phosphate ⇌ D-Fructose 6-phosphate  (cytosol)

16. Alcohol dehydrogenase (glycerol), EC 1.1.1.21, 1.1.1.72
   D-Glyceraldehyde + H+ + NADH ⇌ NAD+ + Glycerol  (cytosol)

17. Glycerol kinase, EC 2.7.1.30
   ATP C10H12N5O13P3 + Glycerol → ADP C10H12N5O10P2 + H+ + Glycerol 3-phosphate  (cytosol)

18. Altronate hydrolase, EC 4.2.1.7
   D-Altronate → 2-Dehydro-3-deoxy-D-gluconate + H2O  (cytosol)

19. 2-dehydro-3-deoxygluconokinase, EC 2.7.1.178, 2.7.1.45
   2-Dehydro-3-deoxy-D-gluconate + ATP C10H12N5O13P3 → ADP C10H12N5O10P2 + 2-Dehydro-3-deoxy-D-gluconate 6-phosphate + H+  (cytosol)

20. Dihydroxyacetone phosphotransferase, EC 2.7.1.121
   Dihydroxyacetone + Phosphoenolpyruvate → Pyruvate + Dihydroxyacetone phosphate  (cytosol)

21. Rhamnulose-1-phosphate aldolase, EC 4.1.2.19
   L-Rhamnulose 1-phosphate ⇌ lald-L + Dihydroxyacetone phosphate  (cytosol)

22. Tagatose-bisphosphate aldolase, EC 4.1.2.40
   tagdp-D ⇌ Glyceraldehyde 3-phosphate + Dihydroxyacetone phosphate  (cytosol)

23. 2,3-dihydroxycinnamate dehydrogenase, EC 1.3.1.87
   Cis-3-(3-carboxyethenyl)-3,5-cyclohexadiene-1,2-diol + NAD+ → H+ + 2,3-dihydroxicinnamic acid + NADH  (cytosol)

24. 2,5-diketo-D-gluconate reductase
   2,5-diketo-D-gluconate + H+ + NADPH → NADP+ + 2-Dehydro-L-gulonate  (cytosol)

25. 2-dehydro-L-gulonate reductase (NADPH)
   2-Dehydro-L-gulonate + H+ + NADPH → NADP+ + idon-L  (cytosol)

26. L-idonate 5-dehydrogenase, EC 1.1.1.264, 1.1.1.366
   5-Dehydro-D-gluconate + H+ + NADH ⇌ idon-L + NAD+  (cytosol)

27. 2,3 dioxo-L-gulonate reductase, EC 1.1.1.130
   2,3-Dioxo-L-gulonate + H+ + NADH → 3-Dehydro-L-gulonate + NAD+  (cytosol)

28. Fatty acid oxidation (Butanoyl-CoA )
   Butanoyl-CoA + FAD + H2O + NAD+ → H+ + FADH2 + Acetoacetyl-CoA + NADH  (cytosol)

29. L-fucose isomerase, EC 5.3.1.3
   fuc-L ⇌ fcl-L  (cytosol)

30. Beta-fructofuranosidase, EC 3.2.1.26
   H2O + Sucrose 6-phosphate → D-Glucose 6-phosphate + D-Fructose  (cytosol)

31. Phosphoglucomutase, EC 5.4.2.2, 5.4.2.5, 5.4.2.8
   D-Glucose 1-phosphate ⇌ D-Glucose 6-phosphate  (cytosol)

32. Galactarate dehydratase, EC 4.2.1.42
   galct-D → H2O + 5-Dehydro-4-deoxy-D-glucarate  (cytosol)

33. 5-dehydro-4-deoxyglucarate aldolase, EC 4.1.2.20
   5-Dehydro-4-deoxy-D-glucarate → Pyruvate + 2-Hydroxy-3-oxopropanoate  (cytosol)

34. Hydroxypyruvate isomerase, EC 5.3.1.22
   Hydroxypyruvate ⇌ 2-Hydroxy-3-oxopropanoate  (cytosol)

35. Glucarate dehydratase, EC 4.2.1.40
   D-Glucarate → H2O + 5-Dehydro-4-deoxy-D-glucarate  (cytosol)

36. Glucuronate isomerase (D-glucuronate), EC 5.3.1.12
   D-Glucuronate ⇌ D-Fructuronate  (cytosol)

37. Mannonate oxidoreductase, EC 1.1.1.57
   D-Mannonate + NAD+ ⇌ H+ + D-Fructuronate + NADH  (cytosol)

38. Glucuronate isomerase (D-galacturonate), EC 5.3.1.12
   D-Galacturonate ⇌ D-Tagaturonate  (cytosol)

39. Tagaturonate reductase, EC 1.1.1.58
   D-Altronate + NAD+ ⇌ H+ + D-Tagaturonate + NADH  (cytosol)

40. Hydroxypyruvate reductase (NADPH), EC 1.1.1, 1.1.1.79, 1.1.1.81
   H+ + Hydroxypyruvate + NADPH → NADP+ + (R)-Glycerate  (cytosol)

41. L-indonate 5-dehydrogenase (NADP), EC 1.1.1.264
   5-Dehydro-D-gluconate + H+ + NADPH → NADP+ + idon-L  (cytosol)

42. 3-keto-L-gulonate 6-phosphate decarboxylase, EC 4.1.1.85
   3-keto-L-gulonate-6-phosphate + H+ → CO2 + xu5p-L  (cytosol)

43. Methylmalonyl-CoA epimerase, EC 5.1.99.1
   (R)-Methylmalonyl-CoA ⇌ (S)-Methylmalonyl-CoA  (cytosol)

44. Methylmalonyl-CoA decarboxylase, EC 4.1.1.41, 4.1.1.9
   H+ + (S)-Methylmalonyl-CoA → CO2 + Propanoyl-CoA  (cytosol)

45. 2-Oxobutanoate formate lyase, EC 2.3.1, 2.3.1.54
   2-Oxobutanoate + CoA → Propanoyl-CoA + Formate  (cytosol)

46. Phenylacetate-CoA ligase, EC 6.2.1.30
   ATP C10H12N5O13P3 + CoA + Phenylacetic acid → Diphosphate + AMP C10H12N5O7P + Phenylacetyl-CoA  (cytosol)

47. Phosphofructokinase, EC 2.7.1.11, 2.7.1.144, 2.7.1.56
   ATP C10H12N5O13P3 + tag6p-D → tagdp-D + ADP C10H12N5O10P2 + H+  (cytosol)

48. Phosphoglycolate phosphatase, EC 3.1.3.18
   2-Phosphoglycolate + H2O → Phosphate + Glycolate C2H3O3  (cytosol)

49. Glycolate oxidase
   Glycolate C2H3O3 + Ubiquinone-8 → Glyoxylate + Ubiquinol-8  (cytosol)

50. Glycolate oxidase
   Glycolate C2H3O3 + Menaquinone 8 → Menaquinol 8 + Glyoxylate  (cytosol)

51. Phosphomannomutase, EC 5.4.2.8
   D-Mannose 1-phosphate ⇌ D-Mannose 6-phosphate  (cytosol)

52. Phosphopentomutase, EC 5.4.2, 5.4.2.2, 5.4.2.7
   Alpha-D-Ribose 1-phosphate ⇌ Alpha-D-Ribose 5-phosphate  (cytosol)

53. Phosphopentomutase 2 (deoxyribose), EC 5.4.2.7
   2-Deoxy-D-ribose 1-phosphate ⇌ 2-Deoxy-D-ribose 5-phosphate  (cytosol)

54. Phenylpropanoate Dioxygenase, EC 1.14.12.19
   H+ + NADH + O2 + Phenylpropanoate → Cis-3-(3-carboxyethyl)-3,5-cyclohexadiene-1,2-diol + NAD+  (cytosol)

55. Ribokinase, EC 2.7.1.15
   ATP C10H12N5O13P3 + rib-D → ADP C10H12N5O10P2 + H+ + Alpha-D-Ribose 5-phosphate  (cytosol)

56. Rhamnulokinase, EC 2.7.1.5
   ATP C10H12N5O13P3 + L-Rhamnulose → ADP C10H12N5O10P2 + H+ + L-Rhamnulose 1-phosphate  (cytosol)

57. L(+)-tartrate dehydratase, EC 4.2.1.32
   tartr-L → H2O + Oxaloacetate  (cytosol)

58. Trehalose-phosphatase, EC 3.1.3.12
   H2O + Alpha,alpha'-Trehalose 6-phosphate → Phosphate + Trehalose  (cytosol)

59. Alpha,alpha-trehalase, EC 3.2.1.28
   H2O + Trehalose → 2 glc-D  (cytosol)

60. Amylomaltase (maltotriose), EC 2.4.1.25
   Maltose C12H22O11 + Maltotriose C18H32O16 → Maltotetraose + glc-D  (cytosol)

61. Maltodextrin glucosidase (maltotetraose)
   H2O + Maltotetraose → Maltotriose C18H32O16 + glc-D  (cytosol)

62. Maltodextrin glucosidase (maltotriose), EC 3.2.1.20
   H2O + Maltotriose C18H32O16 → glc-D + Maltose C12H22O11  (cytosol)

63. Amylomaltase (maltopentaose), EC 2.4.1.25
   Maltose C12H22O11 + Maltopentaose → Maltohexaose + glc-D  (cytosol)

64. Amylomaltase (maltohexaose), EC 2.4.1.25
   Maltose C12H22O11 + Maltohexaose → glc-D + Maltoheptaose  (cytosol)

65. Maltodextrin glucosidase (maltoheptaose), EC 3.2.1.20
   H2O + Maltoheptaose → Maltohexaose + glc-D  (cytosol)

66. Maltodextrin phosphorylase (maltohexaose), EC 2.4.1.1
   Maltohexaose + Phosphate ⇌ D-Glucose 1-phosphate + Maltopentaose  (cytosol)

67. Maltodextrin phosphorylase (maltoheptaose), EC 2.4.1.1
   Maltoheptaose + Phosphate ⇌ Maltohexaose + D-Glucose 1-phosphate  (cytosol)

68. Maltodextrin glucosidase (maltopentaose), EC 3.2.1.20, 3.2.1.74
   H2O + Maltopentaose → Maltotetraose + glc-D  (cytosol)

Subsystem: Alternate Carbon Metabolism